A KEGG organism pathway
Organism: Chlamydia trachomatis A/HAR-13 (Prokaryotes > Bacteria > Chlamydiota > Chlamydia)
Derived from the reference map by orthology, which does not show that the pathway is active here.

Reactions:
* L-Glutamine => D-Glucosamine 6-phosphate. L-Glutamine + D-Fructose 6-phosphate <=> L-Glutamate + D-Glucosamine 6-phosphate (R00768, EC 2.6.1.16). Catalysed by glutamine---fructose-6-phosphate transaminase (isomerizing): glmS (CTA_0889).
* L-Aspartate <=> Oxaloacetate. L-Aspartate + 2-Oxoglutarate <=> Oxaloacetate + L-Glutamate (R00355, EC 2.6.1.1). Catalysed by aspartate aminotransferase: tyrB (CTA_0692).

The pathway described above: Alanine, aspartate and glutamate metabolism - Chlamydia trachomatis A/HAR-13
KEGG pathway cta00250
Class: Metabolism > Amino acid metabolism
